One subsystem of 360106.6 (emmamglass/PATHGENN), a genome-scale metabolic model of Campylobacter fetus subsp. fetus 82-40: 7 reactions and 10 genes.
The model file names no subsystems; reactions are grouped by the subsystem or pathway that their identifiers have in BiGG, VMH, KEGG or MetaCyc, so a group may be only a fragment of its pathway.
Gene identifiers with a prefix, such as clb:Clo1100_0736, appear to be sequence matches in KEGG and can belong to other species.

1. [Poly-N-Acetyl-D-Glucosaminyl-(1->4)-(N-Acetyl-D-Muramoylpentapeptide)]-Diphosphoundecaprenol:[N-Acetyl-D-Glucosaminyl-(1->4)-N-Acetyl-D-Muramoylpentapeptide]-Diphosphoundecaprenol Polysaccharidetransferase, EC 2.4.1.129
   Bactoprenyl diphosphate => Undecaprenyl-diphospho-N-acetylmuramoyl--N-acetylglucosamine-L-ala-D-glu-meso-2-6-diaminopimeloyl-D-ala-D-ala  (cytosol)
   Genes: clb:Clo1100_0736 or cpy:Cphy_1337 or nmv:NITMOv2_4097 or drs:DEHRE_05145

2. Udp-N-Acetyl-D-Glucosamine:Undecaprenyl-Diphospho-N-Acetylmuramoyl-L-Alanyl-Gamma-D-Glutamyl-Meso-2,6-Diaminopimeloyl-D-Alanyl-D-Alanine 4-Beta-N-Acetylglucosaminlytransferase, EC 2.4.1.227
   Undecaprenyl-diphospho-N-acetylmuramoyl-L-alanyl-D-glutamyl-meso-2-6-diaminopimeloyl-D-alanyl-D-alanine + UDP-N-acetylglucosamine <=> Undecaprenyl-diphospho-N-acetylmuramoyl--N-acetylglucosamine-L-ala-D-glu-meso-2-6-diaminopimeloyl-D-ala-D-ala + UDP  (cytosol)
   Genes: cff:CFF8240_0845

3. Udp-N-Acetylmuramoyl-L-Alanyl-D-Glutamyl-L-Lysine:Alanyl-D-Alanine Ligase (Adp-Forming), EC 6.3.2.10
   UDP-N-acetylmuramoyl-L-alanyl-D-glutamyl-L-lysine + ATP + Ala-Ala <=> UDP-N-acetylmuramoyl-L-alanyl-D-glutamyl-L-lysyl-D-alanyl-D-alanine + ADP + Phosphate + H+  (cytosol)
   Genes: cff:CFF8240_0811 or hmo:HM1_1592 or thu:AC731_011185

4. Undecaprenyl-diphosphate phosphohydrolase, EC 3.6.1.27
   Bactoprenyl diphosphate + H2O => Undecaprenylphosphate + Phosphate + 2 H+  (cytosol)
   Genes: cff:CFF8240_1235

5. Udpmurac(Oyl-L-Ala-D-Gamma-Glu-L-Lys-D-Ala-D-Ala):Undecaprenyl-Phosphate Phospho-N-Acetylmuramoyl-Pentapeptide-Transferase, EC 2.7.8.13
   UDPMurAc(oyl-L-Ala-D-gamma-Glu-L-Lys-D-Ala-D-Ala) + Undecaprenylphosphate <=> MurAc(oyl-L-Ala-D-gamma-Glu-L-Lys-D-Ala-D-Ala)-diphospho- undecaprenol + UMP  (cytosol)
   Genes: cff:CFF8240_1359

6. Udp-N-Acetylmuramoyl-L-Alanyl-Gamma-D-Glutamyl-Meso-2,6-Diaminopimeloyl-D-Alanyl-D-Alanine:Undecaprenyl-Phosphate Phospho-N-Acetylmuramoyl-Pentapeptide-Transferase, EC 2.7.8.13
   Undecaprenylphosphate + UDP-N-acetylmuramoyl-L-alanyl-D-glutamyl-6-carboxy-L-lysyl-D-alanyl- D-alanine <=> UMP + Undecaprenyl-diphospho-N-acetylmuramoyl-L-alanyl-D-glutamyl-meso-2-6-diaminopimeloyl-D-alanyl-D-alanine  (cytosol)
   Genes: cff:CFF8240_1359

7. Udp-N-Acetyl-D-Glucosamine:N-Acetyl-Alpha-D-Muramyl(Oyl-L-Ala-Gamma-D-Glu-L-Lys-D-Ala-D-Ala)-Diphosphoundecaprenol 4-Beta-N-Acetylglucosaminlytransferase, EC 2.4.1.227
   MurAc(oyl-L-Ala-D-gamma-Glu-L-Lys-D-Ala-D-Ala)-diphospho- undecaprenol + UDP-N-acetylglucosamine <=> Undecaprenyl-diphospho-N-acetylmuramoyl-(N-acetylglucosamine)-L-alanyl-gamma-D-glutamyl-L-lysyl-D-alanyl-D-alanine + UDP  (cytosol)
   Genes: cff:CFF8240_0845

Genes: clb:Clo1100_0736, cpy:Cphy_1337, nmv:NITMOv2_4097, drs:DEHRE_05145, cff:CFF8240_0811, hmo:HM1_1592, thu:AC731_011185, cff:CFF8240_1235, cff:CFF8240_0845, cff:CFF8240_1359

Subsystem: Peptidoglycan biosynthesis